KBase model GCF_000214355.1: Porphyrin and chlorophyll metabolism
Organism: Leadbettera azotonutricia ZAS-9
17 reactions and 6 genes.
The model file names no subsystems; reactions are grouped by the subsystem or pathway that their identifiers have in BiGG, VMH, KEGG or MetaCyc, so a group may be only a fragment of its pathway.

1. L-Glutamate:tRNA(Glu) ligase (AMP-forming) (rxn06937_c0), EC 6.1.1.17, 6.1.1.24
   ATP + L-Glutamate + tRNA-Glu => PPi + AMP + H+ + L-Glutamyl-tRNA-Glu  (cytosol)
   Genes: TREAZ_RS09815

2. Nicotinate-nucleotide:dimethylbenzimidazole phospho-D-ribosyltransferase (rxn02897_c0), EC 2.4.2.21
   Nicotinate ribonucleotide + Dimethylbenzimidazole <=> H+ + Niacin + alpha-Ribazole 5'-phosphate  (cytosol)
   Genes: TREAZ_RS00370

3. alpha-ribazole 5-phosphate phosphatase (rxn03150_c0), EC 3.1.3.73
   H2O + alpha-Ribazole 5'-phosphate => Phosphate + alpha-Ribazole  (cytosol)

4. Adenosylcobalamin 5'-phosphate synthase (rxn03538_c0), EC 2.7.8.26
   alpha-Ribazole + Adenosylcobinamide-GDP <=> H+ + GMP + Calomide  (cytosol)
   Genes: TREAZ_RS00365

5. 5-aminolevulinate hydro-lyase (adding 5-aminolevulinate and cyclizing; porphobilinogen-forming) (rxn00029_c0), EC 4.2.1.24
   2 5-Aminolevulinate => 2 H2O + H+ + Porphobilinogen  (cytosol)

6. porphobilinogen:(4-[2-carboxyethyl]-3-[carboxymethyl]pyrrol-2-yl)methyltransferase (hydrolysing) (rxn00060_c0), EC 2.5.1.61, 4.3.1.8
   H2O + 4 Porphobilinogen => 4 NH3 + Hydroxymethylbilane  (cytosol)
   Genes: TREAZ_RS02805

7. Hydroxymethylbilane hydro-lyase(cyclizing) (rxn02264_c0), EC 4.2.1.75
   Hydroxymethylbilane => H2O + UroporphyrinogenIII  (cytosol)

8. Uroporphyrinogen-III carboxy-lyase (rxn02288_c0), EC 4.1.1.37
   4 H+ + UroporphyrinogenIII => 4 CO2 + CoproporphyrinogenIII  (cytosol)

9. Coproporphyrinogen:oxygen oxidoreductase(decarboxylating) (rxn02303_c0), EC 1.3.3.3
   O2 + 2 H+ + CoproporphyrinogenIII <=> 2 H2O + 2 CO2 + ProtoporphyrinogenIX  (cytosol)
   Genes: TREAZ_RS09000

10. Protoporphyrinogen-IX:oxygen oxidoreductase (rxn02304_c0), EC 1.3.3.4
   3 O2 + 2 ProtoporphyrinogenIX => 6 H2O + 2 Protoporphyrin  (cytosol)

11. protoheme ferro-lyase (protoporphyrin-forming) (rxn00224_c0), EC 4.99.1.1
   Protoporphyrin + Fe2+ => Heme + 2 H+  (cytosol)

12. S-Adenosyl-L-methionine:uroporphyrin-III C-methyltransferase (rxn02774_c0), EC 1.3.1.76
   NAD + Precorrin 2 => NADH + 2 H+ + Sirohydrochlorin  (cytosol)

13. S-Adenosyl-L-methionine:uroporphyrin-III C-methyltransferase (rxn02056_c0), EC 4.99.1.4
   Sirohydrochlorin + Fe2+ => 2 H+ + Siroheme  (cytosol)

14. ATP:cobinamide Cobeta-adenosyltransferase (rxn05029_c0), EC 2.5.1.17
   ATP + H+ + Cobinamide => Triphosphate + Adenosyl cobinamide  (cytosol)

15. Adenosyl cobinamide kinase (rxn03536_c0), EC 2.7.1.156
   ATP + Adenosyl cobinamide <=> ADP + H+ + Adenosyl cobinamide phosphate  (cytosol)
   Genes: TREAZ_RS00380

16. Adenosyl cobinamide phosphate guanyltransferase (rxn03537_c0), EC 2.7.7.62
   GTP + Adenosyl cobinamide phosphate <=> PPi + H+ + Adenosylcobinamide-GDP  (cytosol)
   Genes: TREAZ_RS00380

17. rxn04413 (rxn04413_c0), EC 2.7.1.156
   GTP + Adenosyl cobinamide <=> GDP + H+ + Adenosyl cobinamide phosphate  (cytosol)
   Genes: TREAZ_RS00380

Genes: TREAZ_RS02805, TREAZ_RS09815, TREAZ_RS00380, TREAZ_RS09000, TREAZ_RS00365, TREAZ_RS00370